One subsystem of Path2Models BMID000000141712, a genome-scale metabolic model of Enterococcus faecium (strain Aus0004): 1 reaction and 4 genes.
The model assigns no subsystems; reactions are grouped by the KEGG pathway of their KEGG reaction, so a group may be only a fragment of its pathway. Arrows are two-way because the pipeline did not curate directions.

reaction | equation | compartment | EC | gene rule | PMID
Acetyl-CoA:carbon-dioxide ligase (ADP-forming) | H(+) + malonyl-CoA(5-) + ADP + phosphate <=> acetyl-CoA(4-) + ATP + bicarbonate | intracellular | 6.4.1.2 | EFAU004_01315 or EFAU004_01316 or EFAU004_01317 or EFAU004_01319 | -

Genes: EFAU004_01315, EFAU004_01316, EFAU004_01317, EFAU004_01319

Subsystem: Aflatoxin biosynthesis